One subsystem of AGORA2 Aeromonas hydrophila ML09 119, a genome-scale metabolic model of Aeromonas hydrophila ML09 119, version 2.01: 4 reactions and 8 genes.

- Nicotinamide adenine dinucleotide + All-trans-Retinol <-> proton + Nicotinamide adenine dinucleotide - reduced + All-trans-Retinal in the cytosol. Retinol Dehydrogenase (All-Trans) (EC 1.1.1.1, 1.1.1.105), encoded by AHML_RS08160 or AHML_RS13885 or AHML_RS08385 or WP_043118824.1.
- All-trans-Retinol <-> 11-cis-retinol in the cytosol. Retinol Isomerase (11-Cis) (EC 5.2.1.7), encoded by WP_016350610.1 or WP_016351720.1.
- Palmitoyl-CoA (n-C16:0CoA) + 11-cis-retinol <-> 11-Cis-Retinyl-Palmitate + Coenzyme A in the cytosol. Long-Chain-Alcohol O-Fatty-Acyltransferase (EC 2.3.1.75, 2.3.1.76, 2.3.1.135), encoded by AHML_RS04565 or WP_017410280.1.
- Acyl coenzyme A + All-trans-Retinol <-> Retinyl Ester + Coenzyme A + proton in the cytosol. Acyl-CoA:retinol O-acyltransferase, encoded by WP_017410280.1 or AHML_RS04565.

Genes: AHML_RS04565, WP_017410280.1, AHML_RS08160, AHML_RS13885, AHML_RS08385, WP_043118824.1, WP_016350610.1, WP_016351720.1

Subsystem: Vitamin A metabolism